SRR9220717.asm1 (Gibbons-Lab/2021_microbiome_course_data): Anaplerotic Reactions
Organism: an organism or community that the file does not name
8 reactions and 11 genes.
The model file names no subsystems; reactions are grouped by the subsystem or pathway that their identifiers have in BiGG, VMH, KEGG or MetaCyc, so a group may be only a fragment of its pathway.

1. Isocitrate lyase (ICL), EC 4.1.3.1
   Isocitrate => Glyoxylate + Succinate  (cytosol)
   Genes: k141_118_4
   Rhea 13245, 13246; KEGG R00479; MetaNetX MNXR100789

2. Malate synthase (MALS), EC 2.3.3.9
   Acetyl-CoA + Glyoxylate + H2O => CoA + H+ + L-Malate  (cytosol)
   Genes: k141_118_3 or k141_127_41
   Rhea 18181, 18182; KEGG R00472; MetaNetX MNXR101347

3. Malic enzyme (NAD) (ME1), EC 1.1.1.38, 1.1.1.39
   L-Malate + NAD+ => CO2 + NADH + Pyruvate  (cytosol)
   Genes: k141_102_46 or k141_25_15
   Rhea 12653, 12654; KEGG R00214; MetaNetX MNXR101446

4. Malic enzyme (NADP) (ME2), EC 1.1.1.40
   L-Malate + NADP+ => CO2 + NADPH + Pyruvate  (cytosol)
   Genes: k141_102_46 or k141_25_15
   Rhea 18253, 18254; KEGG R00216; MetaNetX MNXR101443

5. Inorganic diphosphatase (PPA), EC 3.6.1.1
   H2O + Diphosphate => H+ + 2 Phosphate  (cytosol)
   Genes: k141_102_6 or k141_141_215 or k141_141_255 or k141_36_46
   Rhea 24576, 24577; KEGG R00004; MetaNetX MNXR100808

6. Inorganic triphosphatase (PPA2), EC 3.6.1.25
   H2O + Inorganic triphosphate => H+ + Phosphate + Diphosphate  (cytosol)
   Genes: k141_102_6 or k141_141_255
   Rhea 14157, 14158; KEGG R00138; MetaNetX MNXR103069

7. Phosphoenolpyruvate carboxylase (PPC), EC 4.1.1.31
   CO2 + H2O + Phosphoenolpyruvate => H+ + Oxaloacetate + Phosphate  (cytosol)
   Genes: k141_172_126
   Rhea 23072, 23073; KEGG R00345; MetaNetX MNXR103096

8. Phosphoenolpyruvate carboxykinase (PPCK), EC 4.1.1.49
   ATP + Oxaloacetate => ADP + CO2 + Phosphoenolpyruvate  (cytosol)
   Genes: k141_48_154
   Rhea 18617, 18618; KEGG R00341; MetaNetX MNXR103099